Bordetella (asaldivar93/cobra): Reactions with no subsystem (part 3 of 6)
Organism: an organism or community that the file does not name
1252 reactions and 2823 genes.

- L-Histidine ⇌ Ammonia + Urocanate in the cytosol. _HISTIDINE_AMMONIA_LYASE_RXN_Bola, encoded by G-9038 or G-9037 or HS01466.
- Urocanate + H2O → 3-(5-oxo-1,4-dihydroimidazol-4-yl)propanoic acid in the cytosol. _UROCANATE_HYDRATASE_RXN_Bola, encoded by G-303 or G-9042.
- 3-(5-oxo-1,4-dihydroimidazol-4-yl)propanoic acid + H2O ⇌ N-Formimidoyl-L-glutamate in the cytosol. _IMIDAZOLONEPROPIONASE_RXN_Bola, encoded by G-304 or G-9043.
- H2O + N-Formimidoyl-L-glutamate ⇌ Ammonia + N-Formyl-L-glutamate in the cytosol. _FORMIMINOGLUTAMATE_DEIMINASE_RXN_Bola, encoded by G-9040.
- N-Formyl-L-glutamate + H2O → L-Glutamate + Formate in the cytosol. _N_FORMYLGLUTAMATE_DEFORMYLASE_RXN_Bola, encoded by G-9041.
- N1-(5-Phospho-D-ribosyl)glycinamide + Formate + ATP → PROTON cy + N2-Formyl-N1-(5-phospho-D-ribosyl)glycinamide + ADP + Phosphate in the cytosol. _GARTRANSFORMYL2_RXN_Bola, encoded by G-11184 or EG11809.
- 2-iminiobutanoate + H2O + PROTON cy → 2-Oxobutanoate + Ammonia in the cytosol. _RXN_15123_Bola, encoded by STM4458.
- Lipid A Disaccharide + ATP ⇌ PROTON cy + 2,3,2'3'-Tetrakis(beta-hydroxymyristoyl)-D-glucosaminyl-1,6-beta-D-glucosamine 1,4'-bisphosphate + ADP in the cytosol. _TETRAACYLDISACC4KIN_RXN_Bola, encoded by EG11409.
- CMP-3-deoxy-alpha-D-manno-octulosonic acid + 2,3,2'3'-Tetrakis(beta-hydroxymyristoyl)-D-glucosaminyl-1,6-beta-D-glucosamine 1,4'-bisphosphate ⇌ KDO-lipid IV(A) + CMP + PROTON cy in the cytosol. _KDOTRANS_RXN_Bola, encoded by G-11884 or G-11886 or EG10520.
- 2,3-Bis(3-hydroxytetradecanoyl)-beta-D-glucosaminyl 1-phosphate + UDP-2,3-bis(3-hydroxytetradecanoyl)glucosamine ⇌ PROTON cy + Lipid A Disaccharide + UDP in the cytosol. _LIPIDADISACCHARIDESYNTH_RXN_Bola, encoded by EG10546.
- 1-hydroxy-2-methyl-2-(E)-butenyl 4-diphosphate + 2 PROTON cy + 2 Reduced ferredoxin → Dimethylallyl diphosphate + 2 Oxidized ferredoxin + H2O in the cytosol. _RXN0_884_Bola, encoded by AT4G34350 or EG11081.
- Crotonoyl-CoA + 2 NADH + 2 Oxidized ferredoxin → Butanoyl-CoA + 2 NAD+ + 2 Reduced ferredoxin in the cytosol. _RXN_16834_Bola, no gene assigned.
- Acetyl-CoA + CO2 + PROTON cy + 2 Reduced ferredoxin → CoA + 2 Oxidized ferredoxin + Pyruvate in the cytosol. _PYRUFLAVREDUCT_RXN_Bola, encoded by G-9949 or G-227 or G-226 or G-225 or G-224 or G-9190 or G-9189 or G-9188 or G-9187 or G-9214 or G-9213 or G-9212 or G-9211 or G-9210 or G-9249 or G-9248 or G-9247 or G-9246 or G-10134 or G-11102 or G-11101 or G-11100 or G-11099 or GIO2-1744 or G-9244.
- PROTON cy + 2 Pyruvate → (S)-2-Acetolactate + CO2 in the cytosol. _ACETOLACTSYN_RXN_Bola, encoded by G-6663 or G-9238 or G-9236 or G-11666 or G-34518 or G-34519 or EG10501 or G8221 or EG10502 or EG10494 or EG10499 or EG10500.
- (S)-2-Acetolactate + NADPH + PROTON cy → (R)-2,3-Dihydroxy-3-methylbutanoate + NADP+ in the cytosol. _ACETOLACTREDUCTOISOM_RXN_Bola, encoded by G-34522 or EG10495.
- (R)-2,3-Dihydroxy-3-methylbutanoate → 3-Methyl-2-oxobutanoate + H2O in the cytosol. _DIHYDROXYISOVALDEHYDRAT_RXN_Bola, encoded by G-9240 or G-34523 or EG10496.
- 3-Methyl-2-oxobutanoate + 5,10-Methylenetetrahydrofolate + H2O ⇌ 2-Dehydropantoate + 5,6,7,8-Tetrahydrofolate in the cytosol. _3_CH3_2_OXOBUTANOATE_OH_CH3_XFER_RXN_Bola, encoded by AT2G46110 or AT3G61530 or YBR176W or EG11675.
- PROTON cy + 2-Dehydropantoate + NADPH ⇌ (R)-Pantoate + NADP+ in the cytosol. _2_DEHYDROPANTOATE_REDUCT_RXN_Bola, encoded by G-16015 or EG10495 or G6239.
- Beta-Alanine + (R)-Pantoate + ATP → PROTON cy + (R)-Pantothenate + Diphosphate + AMP in the cytosol. _PANTOATE_BETA_ALANINE_LIG_RXN_Bola, encoded by G-7143 or AT5G48840 or YIL145C or EG11746.
- (R)-Pantothenate + ATP ⇌ PROTON cy + D-4'-Phosphopantothenate + ADP in the cytosol. _PANTOTHENATE_KIN_RXN_Bola, encoded by AT1G60440 or AT4G32180 or YDR531W or HS07852 or HS04372 or HS13177 or HS08249 or HP0862 or EG10922.
- D-4'-Phosphopantothenate + L-Cysteine + CTP → PROTON cy + N-((R)-4-Phosphopantothenoyl)-L-cysteine + Diphosphate + CMP in the cytosol. _P_PANTOCYSLIG_RXN_Bola, encoded by EG10004.
- L-2,4-Diaminobutanoate + Acetyl-CoA ⇌ PROTON cy + (2S)-2-azaniumyl-4-acetamidobutanoate + CoA in the cytosol. _R102_RXN_Bola, encoded by G-131.
- (2S)-2-azaniumyl-4-acetamidobutanoate → Ectoine + H2O in the cytosol. _R103_RXN_Bola, encoded by G-132.
- 0.000106 Ectoine → Ectoine in the cytosol. _BM_Ectoine_Bola, no gene assigned.
- CH3-[CH2]6-CH3 + O2 + 2 PROTON cy + 2 Reduced rubredoxin ⇌ 1-Octanol + 2 Oxidized rubredoxin + H2O in the cytosol. _ALKANE_1_MONOOXYGENASE_RXN_Bola, encoded by G185E-7526 or G185E-7524 or G-109 or G-2904 or G-2902.
- NADH + Oxidized rubredoxin ⇌ NAD+ + Reduced rubredoxin + PROTON cy in the cytosol. _RUBREDOXIN__NAD__REDUCTASE_RXN_Bola, encoded by G-2906 or G-109.
- ATP + GTP ⇌ Guanosine 3'-diphosphate 5'-triphosphate + AMP + PROTON cy in the cytosol. _GTPPYPHOSKIN_RXN_Bola, encoded by EG10835.
- Guanosine 3'-diphosphate 5'-triphosphate + H2O → GTP + Diphosphate in the cytosol. _RXN0_6427_Bola, encoded by EG10966.
- H2O + Guanosine 3'-diphosphate 5'-triphosphate → PROTON cy + Phosphate + Guanosine 3',5'-bis(diphosphate) in the cytosol. _PPPGPPHYDRO_RXN_Bola, encoded by EG10413.
- Guanosine 3',5'-bis(diphosphate) + H2O → Diphosphate + GDP in the cytosol. _PPGPPSYN_RXN_Bola, encoded by EG10966.
- PROTON cy + (2R)-2-(carboxymethyl)-5-oxo-2,5-dihydrofuran-2-carboxylic acid → CO2 + 5-Oxo-4,5-dihydrofuran-2-acetate in the cytosol. _4_CARBOXYMUCONOLACTONE_DECARBOXYLASE_RXN_Bola, encoded by G-2288.
- (3S)-3-Hydroxyadipyl-CoA + NAD+ ⇌ PROTON cy + 3-Oxoadipyl-CoA + NADH in the cytosol. _RXN0_2044_Bola, encoded by G6716.
- Benzoyl-CoA + NADPH + PROTON cy + O2 ⇌ 2,3-epoxy-2,3-dihydrobenzoyl-CoA + NADP+ + H2O in the cytosol. _RXN_2401_Bola, encoded by G-2242 or G-2241.
- 2,3-epoxy-2,3-dihydrobenzoyl-CoA + 2 H2O → 3'-phosphoadenosine 5'-{3-[(3R)-3-hydroxy-2,2-dimethyl-4-oxo-4-({3-[(2-{[(3Z)-6-oxohex-3-enoyl]sulfanyl}ethyl)amino]-3-oxopropyl}amino)butyl] dihydrogen diphosphate} + Formate + PROTON cy in the cytosol. _RXN_11054_Bola, encoded by G-11804.
- 3'-phosphoadenosine 5'-{3-[(3R)-3-hydroxy-2,2-dimethyl-4-oxo-4-({3-[(2-{[(3Z)-6-oxohex-3-enoyl]sulfanyl}ethyl)amino]-3-oxopropyl}amino)butyl] dihydrogen diphosphate} + NADP+ + H2O → 3'-phosphoadenosine 5'-{3-[(3R)-4-({3-[(2-{[(3Z)-5-carboxypent-3-enoyl]sulfanyl}ethyl)amino]-3-oxopropyl}amino)-3-hydroxy-2,2-dimethyl-4-oxobutyl] dihydrogen diphosphate} + NADPH + 2 PROTON cy in the cytosol. _RXN_11053_Bola, encoded by G-11807.
- 3'-phosphoadenosine 5'-{3-[(3R)-4-({3-[(2-{[(3Z)-5-carboxypent-3-enoyl]sulfanyl}ethyl)amino]-3-oxopropyl}amino)-3-hydroxy-2,2-dimethyl-4-oxobutyl] dihydrogen diphosphate} ⇌ (E)-3,4-dehydroadipoyl-CoA in the cytosol. _RXN_2424_Bola, no gene assigned.
- (E)-3,4-dehydroadipoyl-CoA + H2O ⇌ (3S)-3-Hydroxyadipyl-CoA in the cytosol. _RXN_2425_Bola, encoded by G-12264.
- 3-oxo-5,6-dehydrosuberyl-CoA + CoA ⇌ (E)-3,4-dehydroadipoyl-CoA + Acetyl-CoA in the cytosol. _RXN0_6512_Bola, encoded by G-12263 or HS00752 or YIL160C or G6718.
- 2 Acetyl-CoA + CO2 + ETF-Oxidized + 2 NADPH + 2 PROTON cy → CoA + ETF-Reduced + Glyoxylate + 2 NADP+ + Propanoyl-CoA in the cytosol. _RXN_2802_Bola, no gene assigned. Closed in the default model.
- Glyoxylate + L-Serine ⇌ Glycine + Hydroxypyruvate in the cytosol. _SERINE_GLYOXYLATE_AMINOTRANSFERASE_RXN_Bola, encoded by G-3301 or G-3286 or AGT1.
- PROTON cy + Glycine + Succinyl-CoA → CO2 + CoA + 5-Amino-4-oxopentanoate in the cytosol. _5_AMINOLEVULINIC_ACID_SYNTHASE_RXN_Bola, encoded by G-9025 or G-10074 or HS08311 or HS00424 or G-34494.
- 5-Phospho-beta-D-ribosylamine + ATP + Glycine ⇌ PROTON cy + ADP + Phosphate + N1-(5-Phospho-D-ribosyl)glycinamide in the cytosol. _GLYRIBONUCSYN_RXN_Bola, encoded by YGL234W or HS08358 or EG10792.
- Hydroxypyruvate + NADH + PROTON cy ⇌ (R)-Glycerate + NAD+ in the cytosol. _HYDROXYPYRUVATE_REDUCTASE_RXN_Bola, encoded by G-2881 or G-3341 or HS06275 or AT1G12550 or AT1G79870.
- PROTON cy + Hydroxypyruvate + NADH ⇌ (R)-Glycerate + NAD+ in the cytosol. _GLYCERATE_DEHYDROGENASE_RXN_Bola, encoded by AT1G68010.
- (R)-Glycerate + ATP → PROTON cy + 3-Phospho-D-glycerate + ADP in the cytosol. _GLY3KIN_RXN_Bola, encoded by AT1G80380. Closed in the default model.
- (2S)-2-amino-6-oxoheptanedioic acid + Ammonia + NADPH + PROTON cy ⇌ Meso-2,6-Diaminoheptanedioate + NADP+ + H2O in the cytosol. _DIAMINOPIMELATE_DEHYDROGENASE_RXN_Bola, encoded by G-5087 or G-5101.
- OJZCATPXPWFLHF-HPUCEMLMSA-N + Meso-2,6-Diaminoheptanedioate + ATP ⇌ PROTON cy + UDP-N-acetylmuramoyl-L-alanyl-D-gamma-glutamyl-meso-2,6-diaminopimelate + Phosphate + ADP in the cytosol. _UDP_NACMURALGLDAPLIG_RXN_Bola, encoded by G185E-6366 or EG10621.
- PROTON cy + (2S)-2,3,4,5-tetrahydropyridine-2,6-dicarboxylate + H2O → (2S)-2-amino-6-oxoheptanedioic acid in the cytosol. _RXN_4821_Bola, no gene assigned.
- Succinic semialdehyde + NADH + PROTON cy → Gamma-hydroxybutyrate + NAD+ in the cytosol. _4_HYDROXYBUTYRATE_DEHYDROGENASE_RXN_Bola, encoded by G-10251 or G-10272 or EG11847.
- Acetyl-CoA + Gamma-hydroxybutyrate → Acetate + 4-Hydroxybutanoyl-CoA in the cytosol. _RXN_8889_Bola, encoded by G-10254 or G-10270.
- 4-Hydroxybutanoyl-CoA → Crotonoyl-CoA + H2O in the cytosol. _RXN_8890_Bola, encoded by G-54996 or G-10490 or G-10271.
- (3R)-3-Hydroxybutanoyl-CoA ⇌ Crotonoyl-CoA + H2O in the cytosol. _3_HYDROXBUTYRYL_COA_DEHYDRATASE_RXN_Bola, encoded by G6708.
- Crotonoyl-CoA + CO2 + NADPH → (2S)-2-ethylmalonyl-CoA + NADP+ in the cytosol. _RXN_8957_Bola, encoded by G-10363 or G-54993.
- (2S)-2-ethylmalonyl-CoA → (2R)-ethylmalonyl-CoA in the cytosol. _RXN_16391_Bola, encoded by G-43891.
- (2R)-ethylmalonyl-CoA → (2S)-methylsuccinyl-CoA in the cytosol. _RXN_8958_Bola, encoded by G-43890.
- (2S)-methylsuccinyl-CoA + ETF-Oxidized + PROTON cy → 2-methylfumaroyl-CoA + ETF-Reduced in the cytosol. _RXN_8959_Bola, encoded by G-43889.
- 2-methylfumaroyl-CoA + H2O ⇌ L-erythro-3-methylmalyl-CoA in the cytosol. _RXN_8960_Bola, encoded by G-10358 or G-12550 or G-15079.
- L-erythro-3-methylmalyl-CoA ⇌ Glyoxylate + Propanoyl-CoA in the cytosol. _RXN_8961_Bola, encoded by G-10359 or G-10372 or G-12545 or G-54992.
- (3S)-3-Carboxy-3-hydroxypropanoyl-CoA ⇌ Glyoxylate + Acetyl-CoA in the cytosol. _MALYL_COA_LYASE_RXN_Bola, encoded by G-2882 or G-10359 or G-10372 or G-12545 or G-54992 or G-12554.
- 2 Acetyl-CoA ⇌ Acetoacetyl-CoA + CoA in the cytosol. _ACETYL_COA_ACETYLTRANSFER_RXN_Bola, encoded by EG11672 or G-44561 or G-17752 or AT5G48230 or AT5G47720 or G-14620 or G-15031 or G-10356 or G-10255 or HS01167 or HS04399 or G-9968 or YPL028W or G-96 or G-80394 or G-80637.
- Acetoacetyl-CoA + NADPH + PROTON cy → (3R)-3-Hydroxybutanoyl-CoA + NADP+ in the cytosol. _RXN_5901_Bola, encoded by G-9969 or G-10357 or G-14621.
- (3R)-3-Hydroxybutanoyl-CoA ⇌ CoA + PHB in the cytosol. _RXN1_42_Bola, encoded by G-9970 or G6751.
- PHB + H2O → (R)-3-Hydroxybutanoate in the cytosol. _31175_RXN_Bola, encoded by G-12287.
- (R)-3-Hydroxybutanoate + NAD+ → Acetoacetate + NADH + PROTON cy in the cytosol. _3_HYDROXYBUTYRATE_DEHYDROGENASE_RXN_Bola, encoded by HS08987 or HS08579.
- Succinyl-CoA + Acetoacetate → Succinate + Acetoacetyl-CoA in the cytosol. _RXNI_2_Bola, encoded by HP0691 or HP0692 or HS01447.
- Propanoyl-CoA + Succinate ⇌ CH3-CH2-COO(-) + Succinyl-CoA in the cytosol. _RXN0_268_Bola, encoded by G-17807 or G7517.
- CoA + CH3-CH2-COO(-) + ATP → Propanoyl-CoA + Diphosphate + AMP in the cytosol. _PROPIONATE__COA_LIGASE_RXN_Bola, encoded by G-478 or G-10393 or G6200 or EG11448. Closed in the default model.
- CO2 + Propanoyl-CoA + PROTON cy + 2 Reduced ferredoxin → 2-Oxobutanoate + CoA + 2 Oxidized ferredoxin in the cytosol. _2_OXOBUTYRATE_SYNTHASE_RXN_Bola, encoded by G-9244.
- Propanoyl-CoA + Phosphate ⇌ Propanoyl phosphate + CoA in the cytosol. _PTAALT_RXN_Bola, encoded by STM2047 or EG20173.
- ADP + Propanoyl phosphate → ATP + CH3-CH2-COO(-) in the cytosol. _PROPKIN_RXN_Bola, encoded by STM2057 or EG10027 or EG11172.
- ATP + Propanoyl-CoA + Bicarbonate → PROTON cy + (S)-Methylmalonyl-CoA + Phosphate + ADP in the cytosol. _PROPIONYL_COA_CARBOXY_RXN_Bola, encoded by G-6602 or G-6601 or G-10361 or G-10360 or G-10369 or G-10368 or G-10367 or G-10474 or G-10475 or G-10476 or G-12553 or G-15070 or G-15071 or HS03736 or HS10893.
- (R)-Methylmalonyl-CoA ⇌ (S)-Methylmalonyl-CoA in the cytosol. _METHYLMALONYL_COA_EPIM_RXN_Bola, encoded by G-9956 or G-10485 or G-15072 or HS13124 or G-43891.
- PROTON cy + (2S)-2-methyl-3-oxobutanedioic acid → 2-Oxobutanoate + CO2 in the cytosol. _RXN_7746_Bola, no gene assigned.
- N2-Acetyl-L-ornithine + Carbamoyl phosphate ⇌ PROTON cy + (2S)-2-(acetylamino)-5-[(aminocarbonyl)amino]pentanoic acid + Phosphate in the cytosol. _2139_RXN_Bola, encoded by G-9346.
- (2S)-2-(acetylamino)-5-[(aminocarbonyl)amino]pentanoic acid + H2O → L-Citrulline + Acetate in the cytosol. _RXN_7933_Bola, encoded by G-9347.
- (3E)-2-oxohex-3-enedioic acid + PROTON cy → (2Z)-2-hydroxypenta-2,4-dienoic acid + CO2 in the cytosol. _41177_RXN_Bola, encoded by G-9773 or G-10165 or G-11252 or G-11545 or G-11246.
- L Kynurenine + O2 + NADPH + PROTON cy → 3 Hydroxy L kynurenine + H2O + NADP+ in the cytosol. _KYNURENINE_3_MONOOXYGENASE_RXN_Bola, encoded by YBL098W or HS04082 or G-44444.
- 3 Hydroxy L kynurenine + H2O → PROTON cy + 3 Hydroxyanthranilate + L-Alanine in the cytosol. _3_HYDROXY_KYNURENINASE_RXN_Bola, encoded by YLR231C or G-11454 or HS03952.
- 3 Hydroxyanthranilate + O2 → (E,E)-2-amino-3-(3-oxoprop-1-enyl)but-2-enedioate in the cytosol. _113116_RXN_Bola, encoded by YJR025C or G-10161 or HS08749 or G-12004.
- (E,E)-2-amino-3-(3-oxoprop-1-enyl)but-2-enedioate + PROTON cy → (2Z,4E)-2-amino-6-oxohexa-2,4-dienoate + CO2 in the cytosol. _AMINO_CARBOXYMUCONATE_SEMIALDEHYDE_RXN_Bola, encoded by G-10162 or HS14455 or G-12005.
- (2Z,4E)-2-amino-6-oxohexa-2,4-dienoate + NAD+ + H2O → 2-Aminomuconate + NADH + 2 PROTON cy in the cytosol. _12132_RXN_Bola, encoded by G-10140 or G-10163 or G-11250 or G-10158 or HS04229.
- H2O + 2-Aminomuconate → (3E)-2-oxohex-3-enedioic acid + Ammonia in the cytosol. _35995_RXN_Bola, encoded by G-10164 or G-11251.
- 2-Hydroxymuconate ⇌ (3E)-2-oxohex-3-enedioic acid in the cytosol. _RXN_8529_Bola, encoded by G-9772 or G-11544 or G-11245.
- PROTON cy + 1-O-phosphono-alpha-D-mannopyranose + GTP ⇌ GDP-D-mannose + Diphosphate in the cytosol. _27713_RXN_Bola, encoded by AT2G39770 or G-10182 or G-10184 or G-10181 or EG10161.
- GDP-D-mannose → GDP-4-dehydro-6-deoxy-D-mannose + H2O in the cytosol. _GDPMANDEHYDRA_RXN_Bola, encoded by AT3G51160 or G-9848 or G-9852 or G-10340 or G-10345 or G-43700 or EG11787.
- GDP-4-dehydro-6-deoxy-D-mannose + NADH + PROTON cy ⇌ GDP-6-deoxy-D-talose + NAD+ in the cytosol. _GDP_6_DEOXY_D_TALOSE_4_DEHYDROGENASE_RXN_Bola, encoded by G-10341.
- GDP-4-dehydro-6-deoxy-D-mannose + NADH + PROTON cy ⇌ GDP-6-deoxy-D-mannose + NAD+ in the cytosol. _GDP_4_DEHYDRO_D_RHAMNOSE_REDUCTASE_RXN_Bola, encoded by G-9851 or G-9853.
- GDP-4-dehydro-6-deoxy-D-mannose + L-Glutamate ⇌ GDP-4-amino-4,6-dideoxy-alpha-D-mannose(1-) + 2-Oxoglutarate in the cytosol. _RXN_8953_Bola, encoded by G-10346.
- 2-oxo-3-phenylpropanoate + L-Glutamate ⇌ L-Phenylalanine + 2-Oxoglutarate in the cytosol. _RXN_10814_Bola, encoded by G-11507 or G-17922 or G-17921 or YGL202W or G-276 or G-272 or EG11040 or EG10096 or EG10497.
- Oxaloacetate + L-Glutamate ⇌ 1-deoxy-1-(N6-lysino)-D-fructose + 2-Oxoglutarate in the cytosol. _ASPAMINOTRANS_RXN_Bola, encoded by G-9576 or G-9912 or G-9913 or YLR027C or G-9927 or G-9928 or G-12236 or G-15379 or EG10096.
- 2-Oxoglutarate + L-Glutamine + 2 PROTON cy + 2 Reduced ferredoxin → 2 L-Glutamate + 2 Oxidized ferredoxin in the cytosol. _GLUTAMATE_SYNTHASE_FERREDOXIN_RXN_Bola, encoded by SYNPCC7942_0890 or AT5G04140.
- FQYJGWJSECSVLP-AZKAKUJRSA-K + L-Glutamate → (2S,3S,4R,5R,6R)-5-(acetylamino)-4-ammonio-6-({[({[(2R,3S,4R,5R)-5-(2,4-dioxo-3,4-dihydropyrimidin-1(2H)-yl)-3,4-dihydroxytetrahydrofuran-2-yl]methoxy}phosphinato)oxy]phosphinato}oxy)-3-hydroxytetrahydro-2H-pyran-2-carboxylate + 2-Oxoglutarate in the cytosol. _RXN_13596_Bola, encoded by G-15294.
- 2-Oxoglutarate + L-Glutamine + NADH + PROTON cy → 2 L-Glutamate + NAD+ in the cytosol. _GLUTAMATE_SYNTHASE_NADH_RXN_Bola, encoded by YDL171C.
- (9-D-Ribosylxanthine)-5'-phosphate + H2O + L-Glutamine + ATP ⇌ 2 PROTON cy + L-Glutamate + GMP + Diphosphate + AMP in the cytosol. _GMP_SYN_GLUT_RXN_Bola, encoded by EG10420 or YMR217W.
- 2 ATP + Hydrogenobyrinate + 2 L-Glutamine + 2 H2O ⇌ 2 ADP + Hydrogenobyrinate a,c diamide + 2 L-Glutamate + 2 PROTON cy + 2 Phosphate in the cytosol. _R341_RXN_Bola, encoded by G-487.
- Hydrogenobyrinate a,c diamide + Co2+ + ATP + H2O ⇌ 3 PROTON cy + Cob(II)yrinate a,c diamide + ADP + Phosphate in the cytosol. _R342_RXN_Bola, encoded by G-491 or G-492 or G-504.
- Cob(II)yrinate a,c diamide + a ⇌ cob(II)yrinate a,c-diamide-[corrinoid adenosyltranferase] in the cytosol. _RXN_19344_Bola, encoded by G-10061 or G-505.
- 2 cob(II)yrinate a,c-diamide-[corrinoid adenosyltranferase] + FADH2 ⇌ 2 cob(I)yrinate a,c-diamide-[corrinoid adenosyltranferase] + FAD + 2 PROTON cy in the cytosol. _R343_RXN_Bola, encoded by G-10072 or G-11349.
- 2 ATP + 2 cob(I)yrinate a,c-diamide-[corrinoid adenosyltranferase] ⇌ 2 Adenosyl cobyrinate a,c diamide + 2 a + 2 Inorganic triphosphate in the cytosol. _R344_RXN_Bola, encoded by G-10061 or G-505.
- 4 ATP + Adenosyl cobyrinate a,c diamide + 4 L-Glutamine + 4 H2O ⇌ 4 ADP + Adenosyl-cobyric acid + 4 L-Glutamate + 4 PROTON cy + 4 Phosphate in the cytosol. _R345_RXN_Bola, encoded by G-506 or G-10064.
- ATP + Adenosyl-cobyric acid + D-1-Aminopropan-2-ol O-phosphate ⇌ ADP + Adenosyl cobinamide phosphate + Phosphate + PROTON cy in the cytosol. _RXN_6261_Bola, encoded by G-10069 or G-501 or G-11344.
- 5'-deoxy-5'-adenosylcobinamide + ATP ⇌ PROTON cy + Adenosyl cobinamide phosphate + ADP in the cytosol. _COBINAMIDEKIN_RXN_Bola, encoded by G-502 or G-10056.
- PROTON cy + Adenosyl cobinamide phosphate + GTP ⇌ Adenosine-GDP-cobinamide + Diphosphate in the cytosol. _COBINPGUANYLYLTRANS_RXN_Bola, encoded by G-502 or G-10056 or G-11343.
- PROTON cy + Orotidine 5'-phosphate → CO2 + UMP in the cytosol. _OROTPDECARB_RXN_Bola, encoded by AT3G54470 or BSU15550 or YEL021W or EG10809.
- UDP-N-acetyl-D-glucosamine + (2Z,6Z,10Z,14Z,18Z,22Z,26Z,30Z,34E,38E)-3,7,11,15,19,23,27,31,35,39,43-undecamethyltetratetraconta-2,6,10,14,18,22,26,30,34,38,42-undecaen-1-yl phosphate ⇌ Undecaprenyl diphospho N-acetyl-glucosamine + UMP in the cytosol. _GLCNACPTRANS_RXN_Bola, encoded by BSU35530 or G-17611 or G-44667 or G-44679 or EG10840.
- LFTYTUAZOPRMMI-ZYQOOJPVSA-L + Undecaprenyl diphospho N-acetyl-glucosamine ⇌ 2-acetamido-4-O-(2-acetamido-2-deoxy-beta-D-mannopyranosyl)-2-deoxy-1-O-{[({[(2Z,6Z,10Z,14Z,18Z,22Z,26Z,30Z,34E,38E)-3,7,11,15,19,23,27,31,35,39,43-undecamethyltetratetraconta-2,6,10,14,18,22,26,30,34,38,42-undecaen-1-yl]oxy}phosphinato)oxy]phosphinato}-alpha-D-glucopyranose + UDP + PROTON cy in the cytosol. _TEICHOICSYN2_RXN_Bola, encoded by BSU35750 or G-44661 or G-44684.
- 2-acetamido-4-O-(2-acetamido-2-deoxy-beta-D-mannopyranosyl)-2-deoxy-1-O-{[({[(2Z,6Z,10Z,14Z,18Z,22Z,26Z,30Z,34E,38E)-3,7,11,15,19,23,27,31,35,39,43-undecamethyltetratetraconta-2,6,10,14,18,22,26,30,34,38,42-undecaen-1-yl]oxy}phosphinato)oxy]phosphinato}-alpha-D-glucopyranose + CDPglycerol ⇌ PROTON cy + CPD-5802 + CMP in the cytosol. _TEICHOICSYN3_RXN_Bola, encoded by BSU35760 or G-44662 or G-44683.
- CPD-5802 + CDPglycerol ⇌ (Gro-P)n-Gro-P-ManNAc-GlcNAc-PP-undecaprenol + CMP in the cytosol. _TEICHOICSYN4_RXN_Bola, encoded by BSU35720 or G-44663.
- UDPglucose + (Gro-P)n-Gro-P-ManNAc-GlcNAc-PP-undecaprenol ⇌ Teichoic-P-Gro-Glc + UDP + PROTON cy in the cytosol. _TEICHOICSYN5_RXN_Bola, encoded by BSU35730.
- PROTON cy + N-Carbamoyl-L-aspartate ⇌ (S)-Dihydroorotate + H2O in the cytosol. _DIHYDROOROT_RXN_Bola, encoded by HS01483 or BSU15500 or YLR420W or EG10806.
- 1-deoxy-1-(N6-lysino)-D-fructose + Carbamoyl phosphate ⇌ PROTON cy + N-Carbamoyl-L-aspartate + Phosphate in the cytosol. _ASPCARBTRANS_RXN_Bola, encoded by G-209 or HS01483 or AT3G20330 or BSU15490 or YJL130C or EG10811 or EG10805.
- 2-[(2E,6E,10E,14E,18E,22E)-3,7,11,15,19,23,27-heptamethyloctacosa-2,6,10,14,18,22,26-heptaen-1-yl]phenol + O2 + NADPH + PROTON cy → 2-heptaprenyl-6-hydroxyphenol + H2O + NADP+ in the cytosol. _RXN_9224_Bola, no gene assigned.
- PROTON cy + 3-[(2E,6E,10E,14E,18E,22E)-3,7,11,15,19,23,27-heptamethyloctacosa-2,6,10,14,18,22,26-heptaen-1-yl]-4-hydroxybenzoic acid → 2-[(2E,6E,10E,14E,18E,22E)-3,7,11,15,19,23,27-heptamethyloctacosa-2,6,10,14,18,22,26-heptaen-1-yl]phenol + CO2 in the cytosol. _RXN_9223_Bola, no gene assigned.
- 2-[(2E,6E,10E,14E,18E,22E)-3,7,11,15,19,23,27-heptamethyloctacosa-2,6,10,14,18,22,26-heptaen-1-yl]-6-methoxyphenol + O2 + NADPH + PROTON cy → 2-[(2E,6E,10E,14E,18E,22E)-3,7,11,15,19,23,27-heptamethyloctacosa-2,6,10,14,18,22,26-heptaen-1-yl]-6-methoxybenzene-1,4-diol + H2O + NADP+ in the cytosol. _RXN_9226_Bola, no gene assigned.
- 3-nonaprenyl-4-hydroxybenzoic acid + PROTON cy → 2-[(2E,6E,10E,14E,18E,22E,26E,30E)-3,7,11,15,19,23,27,31,35-nonamethylhexatriaconta-2,6,10,14,18,22,26,30,34-nonaen-1-yl]phenol + CO2 in the cytosol. _RXN_9238_Bola, no gene assigned.
- 2-[(2E,6E,10E,14E,18E,22E,26E,30E)-3,7,11,15,19,23,27,31,35-nonamethylhexatriaconta-2,6,10,14,18,22,26,30,34-nonaen-1-yl]phenol + O2 + NADPH + PROTON cy → 2-nonaprenyl-6-hydroxyphenol + H2O + NADP+ in the cytosol. _RXN_9239_Bola, encoded by G-55023.
- 2-methoxy-6-(all-trans-nonaprenyl)phenol + O2 + NADPH + PROTON cy → 2-methoxy-6-[(2E,6E,10E,14E,18E,22E,26E,30E)-3,7,11,15,19,23,27,31,35-nonamethylhexatriaconta-2,6,10,14,18,22,26,30,34-nonaen-1-yl]benzene-1,4-diol + H2O + NADP+ in the cytosol. _RXN_9241_Bola, encoded by G-55023.
- 2-[(2E,6E,10E,14E,18E,22E,26E,30E,34E)-3,7,11,15,19,23,27,31,35,39-decamethyltetraconta-2,6,10,14,18,22,26,30,34,38-decaen-1-yl]phenol + O2 + NADPH + PROTON cy → 2-decaprenyl-6-hydroxyphenol + H2O + NADP+ in the cytosol. _RXN_9232_Bola, encoded by G-55029.
- PROTON cy + 3-Decaprenyl-4-hydroxybenzoate → 2-[(2E,6E,10E,14E,18E,22E,26E,30E,34E)-3,7,11,15,19,23,27,31,35,39-decamethyltetraconta-2,6,10,14,18,22,26,30,34,38-decaen-1-yl]phenol + CO2 in the cytosol. _RXN_9231_Bola, encoded by G-55026.
- 2-[(2E,6E,10E,14E,18E,22E,26E,30E,34E)-3,7,11,15,19,23,27,31,35,39-decamethyltetraconta-2,6,10,14,18,22,26,30,34,38-decaen-1-yl]-6-methoxyphenol + O2 + NADPH + PROTON cy → 2-[(2E,6E,10E,14E,18E,22E,26E,30E,34E)-3,7,11,15,19,23,27,31,35,39-decamethyltetraconta-2,6,10,14,18,22,26,30,34,38-decaen-1-yl]-6-methoxybenzene-1,4-diol + H2O + NADP+ in the cytosol. _RXN_9234_Bola, encoded by G-55029.
- 6-hydroxymethyl dihydropterin + ATP ⇌ PROTON cy + 6-hydroxymethyl-dihydropterin pyrophosphate + AMP in the cytosol. _H2PTERIDINEPYROPHOSPHOKIN_RXN_Bola, encoded by G-6819 or G-15929 or G-34502 or EG11374.
- 6-hydroxymethyl-dihydropterin pyrophosphate + 4-Aminobenzoate → 4-{[(2-amino-4-oxo-3,4,7,8-tetrahydropteridin-6-yl)methyl]amino}benzoate + Diphosphate in the cytosol. _H2PTEROATESYNTH_RXN_Bola, encoded by G-6819 or G-34502 or EG50011.
- (2Z,4Z)-3-methylhexa-2,4-dienedioic acid + PROTON cy → (2-methyl-5-oxo-2,5-dihydrofuran-2-yl)acetic acid in the cytosol. _RXN_10081_Bola, encoded by G-11013.
- (2-methyl-5-oxo-2,5-dihydrofuran-2-yl)acetic acid → (3-methyl-5-oxo-2,5-dihydrofuran-2-yl)acetic acid in the cytosol. _549914_RXN_Bola, encoded by G-11216.
- (3-methyl-5-oxo-2,5-dihydrofuran-2-yl)acetic acid → 4-Methyl-3-oxoadipate-enol-lactone in the cytosol. _RXN_10082_Bola, encoded by G-11217.
- 4-Methyl-3-oxoadipate-enol-lactone + H2O → 4-Methyl-3-oxoadipate + PROTON cy in the cytosol. _RXN_10083_Bola, no gene assigned.
- Succinyl-CoA + 4-Methyl-3-oxoadipate → Succinate + 4-methyl-3-ketoadipyl-CoA in the cytosol. _RXN_10085_Bola, no gene assigned.
- 4-methyl-3-ketoadipyl-CoA + CoA → (2S)-methylsuccinyl-CoA + Acetyl-CoA in the cytosol. _RXN_10086_Bola, no gene assigned.
- CPD-13163 + Acetyl-CoA ⇌ PROTON cy + GDP-2,4-diacetamido-2,4,6-trideoxy-alpha-D-glucopyranose(2-) + CoA in the cytosol. _RXN_12235_Bola, encoded by G-12620.
- GDP-2,4-diacetamido-2,4,6-trideoxy-alpha-D-glucopyranose(2-) + H2O → 2,4-diacetamido-2,4,6-trideoxy-alpha-D-mannopyranose + GDP + PROTON cy in the cytosol. _RXN_12236_Bola, encoded by G-12621.
- 2,4-diacetamido-2,4,6-trideoxy-alpha-D-mannopyranose + Phosphoenolpyruvate + H2O → (6S)-5-acetamido-6-[(1R,2R)-1-acetamido-2-hydroxypropyl]-3,5-dideoxy-alpha-L-threo-hex-2-ulopyranosonate + Phosphate in the cytosol. _RXN_12238_Bola, encoded by G-12622 or G-15417.
- CTP + (6S)-5-acetamido-6-[(1R,2R)-1-acetamido-2-hydroxypropyl]-3,5-dideoxy-alpha-L-threo-hex-2-ulopyranosonate → CMP-N,N-diacetyllegionaminate + Diphosphate in the cytosol. _RXN_12239_Bola, encoded by G-12623 or G-15418.
- ATP + 2 D-Alanine ⇌ ADP + D-Alanyl-D-alanine + PROTON cy + Phosphate in the cytosol. _DALADALALIG_RXN_Bola, encoded by G185E-7236 or G-11847 or EG10214 or EG10213.
- UDP-N-acetylmuramoyl-L-alanyl-D-gamma-glutamyl-meso-2,6-diaminopimelate + D-Alanyl-D-alanine + ATP ⇌ PROTON cy + UDP-N-acetylmuramoyl-L-alanyl-D-glutamyl-meso-2,6-diaminopimeloyl-D-alanyl-D-alanine + Phosphate + ADP in the cytosol. _UDP_NACMURALGLDAPAALIG_RXN_Bola, encoded by G185E-6365 or EG10622.
- UDP-N-acetylmuramoyl-L-alanyl-D-glutamyl-meso-2,6-diaminopimeloyl-D-alanyl-D-alanine + (2Z,6Z,10Z,14Z,18Z,22Z,26Z,30Z,34E,38E)-3,7,11,15,19,23,27,31,35,39,43-undecamethyltetratetraconta-2,6,10,14,18,22,26,30,34,38,42-undecaen-1-yl phosphate ⇌ Undecaprenyl-diphospho-N-acetylmuramoyl-L-alanyl-D-glutamyl-meso-2,6-diaminopimeloyl-D-alanyl-D-alanine + UMP in the cytosol. _PHOSNACMURPENTATRANS_RXN_Bola, encoded by EG10604.
- Undecaprenyl-diphospho-N-acetylmuramoyl-L-alanyl-D-glutamyl-meso-2,6-diaminopimeloyl-D-alanyl-D-alanine + UDP-N-acetyl-D-glucosamine ⇌ PROTON cy + C6 + UDP in the cytosol. _NACGLCTRANS_RXN_Bola, encoded by EG10623.
- PROTON cy + 1-O-phosphonato-D-glycero-alpha-D-manno-heptopyranose + GTP ⇌ GDP-D-glycero-alpha-D-manno-heptose + Diphosphate in the cytosol. _RXN_11363_Bola, encoded by G-11952.
- D-Glycero-D-manno-heptose 7-phosphate + ATP ⇌ (5R)-5-[(1R)-1-hydroxy-2-(phosphonooxy)ethyl]-1-O-phosphono-alpha-D-lyxopyranose + ADP + PROTON cy in the cytosol. _RXN_11364_Bola, encoded by G-11951.
- (5R)-5-[(1R)-1-hydroxy-2-(phosphonooxy)ethyl]-1-O-phosphono-alpha-D-lyxopyranose + H2O → 1-O-phosphonato-D-glycero-alpha-D-manno-heptopyranose + Phosphate in the cytosol. _RXN_11365_Bola, encoded by G-11950.
- (4S)-4,6-Dihydroxy-2,5-dioxohexanoate + NADH + PROTON cy ⇌ 2-Dehydro-3-deoxy-D-gluconate + NAD+ in the cytosol. _111127_RXN_Bola, encoded by G-12012 or G-43934 or G-44176 or EG12361.
- PROTON cy + L-2,4-Diaminobutanoate → 1,3-DIAMINOPROPANE + CO2 in the cytosol. _41186_RXN_Bola, encoded by G-11912 or G-9 or G-12135 or G-58272.
- L-Aspartate 4-semialdehyde + 1,3-DIAMINOPROPANE + NADPH + PROTON cy → (2S)-2-ammonio-4-[(3-ammoniopropyl)ammonio]butanoate + NADP+ + H2O in the cytosol. _RXN_11565_Bola, encoded by G-12133 or G-55123.
- PROTON cy + (2S)-2-ammonio-4-[(3-ammoniopropyl)ammonio]butanoate → 1,7-diamino-4-azaheptane + CO2 in the cytosol. _RXN_9380_Bola, encoded by G-10629 or G-12134 or G-12136.
- 3-hydroxycinnamic acid + O2 + NADH + PROTON cy → 2,3-dihydroxicinnamic acid + H2O + NAD+ in the cytosol. _RXN_10040_Bola, encoded by M010.
- 2,3-dihydroxicinnamic acid + O2 → 2-Hydroxy-6-ketononatrienedioate + PROTON cy in the cytosol. _RXN_12073_Bola, encoded by M011.
- 2-Hydroxy-6-ketononatrienedioate + H2O → (2Z)-2-hydroxypenta-2,4-dienoic acid + Fumarate + PROTON cy in the cytosol. _RXN_12070_Bola, encoded by M012.
- 4-(beta-D-ribofuranosyl)-N-succinylaminobenzene 5'-phosphate ⇌ (1S)-1-(4-aminophenyl)-1,4-anhydro-5-O-phosphonato-D-ribitol + Fumarate in the cytosol. _RXN_15742_Bola, encoded by G-34506.
- (1S)-1-(4-aminophenyl)-1,4-anhydro-5-O-phosphonato-D-ribitol + CPD-16954 → CPD-16955 + Diphosphate in the cytosol. _RXN_15734_Bola, encoded by G-11141.
- CPD-16955 + A(H2) ⇌ CPD-10767 + A in the cytosol. _RXN_10010_Bola, no gene assigned.
- 2-methoxy-3-methyl-6-all-trans-heptaprenyl-1,4-benzoquinol + O2 + A(H2) ⇌ 2-heptaprenyl-3-methyl-5-hydroxy-6-methoxy-1,4-benzoquinol + H2O + A in the cytosol. _RXN_9228_Bola, no gene assigned.
- 2-methoxy-3-methyl-6-all-trans-nonaprenyl-1,4-benzoquinol + O2 + A(H2) ⇌ 3-demethylubiquinol-9 + H2O + A in the cytosol. _RXN_9243_Bola, encoded by G-10591 or G-10592.
- 2-decaprenyl-6-methoxy-3-methyl-1,4-benzoquinol + O2 + A(H2) ⇌ 2-decaprenyl-5-hydroxy-6-methoxy-3-methyl-1,4-benzoquinol + H2O + A in the cytosol. _RXN_9236_Bola, encoded by HS09521 or G-55031.
- an epoxyqueuosine at position 34 of a tRNA containing GUN anticodon + A(H2) ⇌ a queuosine34 in tRNA + A + H2O in the cytosol. _RXN_12104_Bola, encoded by G12WB-675 or HP0100 or G7843.
- 2-Octaprenyl-3-methyl-6-methoxy- 1,4-benzoquinol + O2 + A(H2) ⇌ 2-Octaprenyl-3-methyl-5-hydroxy-6-methoxy-1,4-benzoquinol + H2O + A in the cytosol. _OCTAPRENYL_METHYL_METHOXY_BENZOQ_OH_RXN_Bola, encoded by G-55024 or G6365.
- Tyramine + A + H2O → 4-Hydroxyphenylacetaldehyde + A(H2) + Ammonia in the cytosol. _RXN_15198_Bola, no gene assigned.
- a trans-delta20-39-hydroxy-40-methyl-C60:1-[acp] + A ⇌ a trans-delta20-39-oxo-40-methyl-C60:1-[acp] + A(H2) in the cytosol. _RXN_15339_Bola, encoded by G185E-4279.
- a cis-delta21-39-hydroxy-40-methyl-C59:1-[acp] + A ⇌ a cis-delta21-39-oxo-40-methyl-C59:1-[acp] + A(H2) in the cytosol. _RXN_15338_Bola, encoded by G185E-4279.
- 3-oxo-C87-trans-keto-mycolate-pks13 + A(H2) ⇌ C87-trans-keto-mycolate-pks13 + A in the cytosol. _RXN1G_1530_Bola, encoded by G185E-6745.
- 3-oxo-C86-cis-keto-mycolate-pks13 + A(H2) ⇌ C86-cis-keto-mycolate-pks13 + A in the cytosol. _RXN1G_1529_Bola, encoded by G185E-6745.
- 3-oxo-C86-trans-methoxy-mycolate-pks13 + A(H2) ⇌ C86-trans-methoxy-mycolate-pks13 + A in the cytosol. _RXN1G_1528_Bola, encoded by G185E-6745.
- 3-oxo-C85-cis-methoxy-mycolate-pks13 + A(H2) ⇌ C85-cis-methoxy-mycolate-pks13 + A in the cytosol. _RXN1G_1527_Bola, encoded by G185E-6745.
- 3-oxo-C78-alpha-mycolate-pks13 + A(H2) ⇌ C78-alpha-mycolate-pks13 + A in the cytosol. _RXN1G_1486_Bola, encoded by G185E-6745.
- (S)-2-Acetolactate + A + PROTON cy → Diacetyl + CO2 + A(H2) in the cytosol. _RXN_6081_Bola, no gene assigned.
- Diacetyl + NADH + PROTON cy → R Acetoin + NAD+ in the cytosol. _RXN_11036_Bola, encoded by YAL060W.
- R Acetoin + NADH + PROTON cy ⇌ (2R,3R)-butane-2,3-diol + NAD+ in the cytosol. _RR_BUTANEDIOL_DEHYDROGENASE_RXN_Bola, encoded by YAL060W.
- R Acetoin + NADH + PROTON cy ⇌ (2R,3S)-butane-2,3-diol + NAD+ in the cytosol. _RXN_11035_Bola, encoded by G-6713 or G-17774.
- (3S)-3-hydroxybutan-2-one + NADH + PROTON cy ⇌ (2R,3S)-butane-2,3-diol + NAD+ in the cytosol. _RXN_11034_Bola, encoded by YAL060W.
- Diacetyl + NADH + PROTON cy → (3S)-3-hydroxybutan-2-one + NAD+ in the cytosol. _RXN_11032_Bola, encoded by G-6713 or G-6763 or G-17774 or EG12133.
- (3S)-3-hydroxybutan-2-one + NADH + PROTON cy ⇌ (2S,3S)-butane-2,3-diol + NAD+ in the cytosol. _SS_BUTANEDIOL_DEHYDROGENASE_RXN_Bola, encoded by G-6763 or G-6731 or G-17774.
- 2-hydroxy-3-sulfopropanoic acid + A ⇌ 3spyr + A(H2) in the cytosol. _RXN_11738_Bola, encoded by G-12225.
- 3spyr + L-Glutamate → L-Cysteate + 2-Oxoglutarate in the cytosol. _RXN_11737_Bola, encoded by G-12235 or G-12236.
- 2-Oxoglutarate + L-Glutamine + NADPH + PROTON cy → 2 L-Glutamate + NADP+ in the cytosol. _GLUTAMATESYN_RXN_Bola, encoded by EG10403 or EG10404 or G-9964 or G-9965 or G-9961 or G-9960 or G-9959.
- L-Glutamate + LysW-C-Terminal-L-Glutamate + ATP → LysW-L-glutamate + ADP + Phosphate + PROTON cy in the cytosol. _RXN_15003_Bola, encoded by G-17812.
- LysW-L-glutamate + ATP → LysW-L-glutamate-5-phosphate + ADP in the cytosol. _RXN_15005_Bola, encoded by G-17813.
- LysW-L-glutamate-5-phosphate + NADPH + PROTON cy → LysW-L-glutamate 5-semialdehyde + NADP+ + Phosphate in the cytosol. _RXN_15006_Bola, encoded by G-17814.
- Trans-Cinnamate + NADH + O2 + PROTON cy → 3-[(5R,6S)-5,6-dihydroxycyclohexa-1,3-dien-1-yl]prop-2-enoic acid + NAD+ in the cytosol. _RXN_12072_Bola, encoded by M009 or M015 or G7336 or G7334.
- 3-[(5R,6S)-5,6-dihydroxycyclohexa-1,3-dien-1-yl]prop-2-enoic acid + NAD+ → 2,3-dihydroxicinnamic acid + NADH + PROTON cy in the cytosol. _RXN_12071_Bola, encoded by G7335.
- 7-cyano-7-carbaguanine + 2 NADPH + 3 PROTON cy ⇌ 7-aminomethyl-7-deazaguanine + 2 NADP+ in the cytosol. _RXN0_4022_Bola, encoded by G7452.
- Guanine34-in-tRNAs + 7-aminomethyl-7-deazaguanine ⇌ a 7-aminomethyl-7-deazaguanine at position 34 of a tRNA containing GUN anticodon + Guanine in the cytosol. _RXN0_1321_Bola, encoded by G12WB-2962 or EG10996.
- Deoxyguanosine + Phosphate ⇌ Guanine + 2-Deoxy-alpha-D-ribose 1-phosphate in the cytosol. _DEOXYGUANPHOSPHOR_RXN_Bola, encoded by HS02151 or EG10222.
- 2-Deoxy-alpha-D-ribose 1-phosphate → 2-Deoxy-D-ribose 5-phosphate in the cytosol. _D_PPENTOMUT_RXN_Bola, encoded by HS09924 or EG10220.
- Deoxyadenosine + Phosphate ⇌ Adenine + 2-Deoxy-alpha-D-ribose 1-phosphate in the cytosol. _DEOXYADENPHOSPHOR_RXN_Bola, encoded by EG10222.
- Deoxyinosine + Phosphate ⇌ Hypoxanthine + 2-Deoxy-alpha-D-ribose 1-phosphate in the cytosol. _DEOXYINOPHOSPHOR_RXN_Bola, encoded by HS02151 or EG10222.
- Hypoxanthine + NAD+ + H2O → Xanthine + NADH + PROTON cy in the cytosol. _RXN_7682_Bola, encoded by AT4G34890 or G-11600 or HS08270 or G7487 or G7486 or G7485.
- 7-deaza-7-carboxyguanine + Ammonia + ATP ⇌ PROTON cy + 7-cyano-7-carbaguanine + ADP + Phosphate + H2O in the cytosol. _RXN_12093_Bola, encoded by BSU13720 or G6245.
- PROTON cy + 6-carboxy-5,6,7,8-tetrahydropterin → 7-deaza-7-carboxyguanine + Ammonia in the cytosol. _RXN0_6575_Bola, encoded by BSU13740.
- Thi-S + ATP + PROTON cy ⇌ Adenylated-ThiS-Proteins + Diphosphate in the cytosol. _RXN_9789_Bola, encoded by BSU11700 or EG11587.
- Adenylated-ThiS-Proteins + 2 Reduced ferredoxin + Sulfurylated-ThiI → AMP + 2 Oxidized ferredoxin + Sulfur-Carrier-Proteins-ThiI + Thiocarboxyadenylated-ThiS-Proteins in the cytosol. _RXN_9788_Bola, encoded by G6238 or EG11587.
- L-Cysteine-Desulfurase-persulfide + Sulfur-Carrier-Proteins-ThiI → Cysteine-Desulfurase-L-cysteine + Sulfurylated-ThiI in the cytosol. _RXN_14382_Bola, encoded by G7325.
- L-Cysteine + Cysteine-Desulfurase-L-cysteine ⇌ L-Alanine + L-Cysteine-Desulfurase-persulfide in the cytosol. _RXN0_308_Bola, encoded by HS01304 or BSU29590 or G-55020 or G7325.
- TRNA(Ala) + L-Alanine + ATP ⇌ L-Alanyl-tRNA(Ala) + Diphosphate + AMP in the cytosol. _ALANINE__TRNA_LIGASE_RXN_Bola, encoded by EG10034.
- L-Glutamate + Pyruvate ⇌ 2-Oxoglutarate + L-Alanine in the cytosol. _ALANINE_AMINOTRANSFERASE_RXN_Bola, encoded by G-9184 or AT1G70580 or AT1G23310 or G-15380 or HS09332 or HS09610 or G7242 or G7184 or G0-9281.
- NADH + 2-Oxoglutarate + Ammonia + PROTON cy → NAD+ + H2O + L-Glutamate in the cytosol. _GLUTAMATE_DEHYDROGENASE_NADP__RXN_Bola, encoded by G-205 or HS07548 or HS00018 or G-11934.
- Ammonia + L-Glutamate + ATP → PROTON cy + L-Glutamine + ADP + Phosphate in the cytosol. _GLUTAMINESYN_RXN_Bola, encoded by AT5G37600 or AT1G66200 or AT3G17820 or AT5G16570 or AT5G35630 or YPR035W or HS06066 or G-10006 or G-10248 or SYNPCC7942_2156 or SYNPCC7942_2296 or SYNPCC7942_0169 or G-14574 or EG10383.
- 2 ATP + L-Glutamine + Bicarbonate + H2O → 2 ADP + Carbamoyl phosphate + L-Glutamate + 2 PROTON cy + Phosphate in the cytosol. _CARBPSYN_RXN_Bola, encoded by EG10135 or EG10134 or YOR303W or YJR109C or YJL130C or BSU15510 or BSU15520 or HS01483 or G-297 or G-296.
- Carbamoyl phosphate + ADP ⇌ Carbamate + ATP in the cytosol. _RXN_14196_Bola, encoded by G-44130 or G-150.
- Carbamate + 2 PROTON cy → Ammonia + CO2 in the cytosol. _RXN0_5222_Bola, encoded by G-14985.
- Chorismate + L-Glutamine ⇌ 4-amino-4-deoxychorismate + L-Glutamate in the cytosol. _PABASYN_RXN_Bola, encoded by G-58846 or G-12101 or AT2G28880 or G-12529 or EG10682 or EG10683.
- 4-amino-4-deoxychorismate → PROTON cy + 4-Aminobenzoate + Pyruvate in the cytosol. _ADCLY_RXN_Bola, encoded by G-6741 or AT5G57850 or G-27137 or G-27138 or EG11493.
- Propanal + NADH + PROTON cy → 1-Propanol + NAD+ in the cytosol. _RXN_13198_Bola, encoded by STM2052 or G3O-32155.
- (2S,3S,4R,5R,6R)-5-acetamido-6-({[({[(2R,3S,4R,5R)-5-(2,4-dioxo-3,4-dihydropyrimidin-1(2H)-yl)-3,4-dihydroxytetrahydrofuran-2-yl]methoxy}phosphinato)oxy]phosphinato}oxy)-3,4-dihydroxytetrahydro-2H-pyran-2-carboxylate + NAD+ ⇌ FQYJGWJSECSVLP-AZKAKUJRSA-K + NADH + PROTON cy in the cytosol. _RXN_13585_Bola, encoded by G-15293.
- (2S,3S,4R,5R,6R)-5-(acetylamino)-4-ammonio-6-({[({[(2R,3S,4R,5R)-5-(2,4-dioxo-3,4-dihydropyrimidin-1(2H)-yl)-3,4-dihydroxytetrahydrofuran-2-yl]methoxy}phosphinato)oxy]phosphinato}oxy)-3-hydroxytetrahydro-2H-pyran-2-carboxylate + Acetyl-CoA ⇌ GZLIMKLKXDFTJR-LTMKHLKMSA-N + CoA + PROTON cy in the cytosol. _RXN_13589_Bola, encoded by G-15295.